A KEGG organism pathway
Organism: Pleurocapsa sp. PCC 7327 (Prokaryotes > Bacteria > Cyanobacteriota > Pleurocapsa) (part 2 of 2)
The steps and any description are KEGG's general ones. This genome's genes are matched to them by orthology.

Reaction sequence 14 (genes listed for only part of it):
3) 5-Amino-6-(5'-phosphoribosylamino)uracil => 5-Amino-6-(5'-phospho-D-ribitylamino)uracil. 5-Amino-6-(5'-phospho-D-ribitylamino)uracil + NADP+ <=> 5-Amino-6-(5'-phosphoribosylamino)uracil + NADPH + H+ (R03458, EC 1.1.1.193). Catalysed by diaminohydroxyphosphoribosylaminopyrimidine deaminase / 5-amino-6-(5-phosphoribosylamino)uracil reductase: Ple7327_3071.
4) 5-Amino-6-(5'-phospho-D-ribitylamino)uracil => 5-Amino-6-(1-D-ribitylamino)uracil. Reaction R07280. No gene is listed for this step.
5) New starting compound: D-Ribulose 5-phosphate => L-3,4-Dihydroxybutan-2-one 4-phosphate. D-Ribulose 5-phosphate <=> L-3,4-Dihydroxybutan-2-one 4-phosphate + Formate (R07281, EC 4.1.99.12). Catalysed by 3,4-dihydroxy 2-butanone 4-phosphate synthase / GTP cyclohydrolase II: Ple7327_3748.
6) 5-Amino-6-(1-D-ribitylamino)uracil + L-3,4-Dihydroxybutan-2-one 4-phosphate => 6,7-Dimethyl-8-(D-ribityl)lumazine. 5-Amino-6-(1-D-ribitylamino)uracil + L-3,4-Dihydroxybutan-2-one 4-phosphate <=> 6,7-Dimethyl-8-(D-ribityl)lumazine + 2 H2O + Orthophosphate (R04457, EC 2.5.1.78). Catalysed by 6,7-dimethyl-8-ribityllumazine synthase: Ple7327_0876.
7) 6,7-Dimethyl-8-(D-ribityl)lumazine => Riboflavin. 2 6,7-Dimethyl-8-(D-ribityl)lumazine <=> Riboflavin + 5-Amino-6-(1-D-ribitylamino)uracil (R00066, EC 2.5.1.9). Catalysed by riboflavin synthase: Ple7327_3345.
8) Riboflavin => FMN. ATP + Riboflavin <=> ADP + FMN (R00549, EC 2.7.1.26). Catalysed by riboflavin kinase / FMN adenylyltransferase: Ple7327_2342.
9) FMN => FAD. ATP + FMN <=> Diphosphate + FAD (R00161, EC 2.7.7.2). Catalysed by riboflavin kinase / FMN adenylyltransferase: Ple7327_2342.

Reaction sequence 15 (genes listed for only part of it):
1) Cob(II)yrinate a,c diamide => Adenosyl cobyrinate a,c diamide. 2 ATP + 2 Cob(II)yrinate a,c diamide + [Reduced NADPH---hemoprotein reductase] <=> 2 Triphosphate + 2 Adenosyl cobyrinate a,c diamide + [Oxidized NADPH---hemoprotein reductase] (R12184, EC 2.5.1.17). Catalysed by cob(I)alamin adenosyltransferase: Ple7327_3268.
2) Adenosyl cobyrinate a,c diamide => Adenosyl cobyrinate hexaamide. Adenosyl cobyrinate a,c diamide + 4 L-Glutamine + 4 ATP + 4 H2O <=> Adenosyl cobyrinate hexaamide + 4 L-Glutamate + 4 Orthophosphate + 4 ADP (R05225, EC 6.3.5.10). Catalysed by adenosylcobyric acid synthase: Ple7327_4440.
3) Adenosyl cobyrinate hexaamide => Adenosyl cobinamide. ATP + Adenosyl cobyrinate hexaamide + (R)-1-Aminopropan-2-ol <=> ADP + Orthophosphate + Adenosyl cobinamide (R07302, EC 6.3.1.10). Catalysed by adenosylcobinamide-phosphate synthase: Ple7327_2674.
4) Adenosyl cobinamide => Adenosyl cobinamide phosphate. Adenosyl cobinamide + ATP <=> Adenosyl cobinamide phosphate + ADP (R05221, EC 2.7.1.156). Catalysed by adenosylcobinamide kinase / adenosylcobinamide-phosphate guanylyltransferase: Ple7327_2463. Alternatively: Adenosyl cobinamide + GTP <=> Adenosyl cobinamide phosphate + GDP (R06558, EC 2.7.1.156). Catalysed by adenosylcobinamide kinase / adenosylcobinamide-phosphate guanylyltransferase: Ple7327_2463.
- Alternative to steps 3-4: Adenosyl cobyrinate hexaamide => Adenosyl cobinamide phosphate. Adenosyl cobyrinate hexaamide + D-1-Aminopropan-2-ol O-phosphate + ATP <=> Adenosyl cobinamide phosphate + ADP + Orthophosphate (R06529, EC 6.3.1.10). Catalysed by adenosylcobinamide-phosphate synthase: Ple7327_2674.
5) Adenosyl cobinamide phosphate => Adenosine-GDP-cobinamide. Adenosyl cobinamide phosphate + GTP <=> Adenosine-GDP-cobinamide + Diphosphate (R05222, EC 2.7.7.62). Catalysed by adenosylcobinamide kinase / adenosylcobinamide-phosphate guanylyltransferase: Ple7327_2463.
6) New starting compound: Dimethylbenzimidazole => N1-(5-Phospho-alpha-D-ribosyl)-5,6-dimethylbenzimidazole. Reaction R04148. No gene is listed for this step.
7) N1-(5-Phospho-alpha-D-ribosyl)-5,6-dimethylbenzimidazole => alpha-Ribazole. Reaction R04594. No gene is listed for this step.
8) Adenosine-GDP-cobinamide + alpha-Ribazole => Cobamide coenzyme. Cobamide coenzyme + GMP <=> Adenosine-GDP-cobinamide + alpha-Ribazole (R05223, EC 2.7.8.26). Catalysed by adenosylcobinamide-GDP ribazoletransferase: Ple7327_3383.

Reaction sequence 16 (genes listed for only part of it):
1) Malonyl-[acyl-carrier protein] => Malonyl-[acp] methyl ester. Reaction R09543. No gene is listed for this step.
2) Malonyl-[acp] methyl ester => 3-Ketoglutaryl-[acp] methyl ester. Malonyl-[acp] methyl ester + Malonyl-[acyl-carrier protein] <=> 3-Ketoglutaryl-[acp] methyl ester + CO2 + Acyl-carrier protein (R10115, EC 2.3.1.179). Catalysed by 3-oxoacyl-[acyl-carrier-protein] synthase II: Ple7327_1792, Ple7327_2973.
3) 3-Ketoglutaryl-[acp] methyl ester => 3-Hydroxyglutaryl-[acp] methyl ester. 3-Ketoglutaryl-[acp] methyl ester + NADPH + H+ <=> 3-Hydroxyglutaryl-[acp] methyl ester + NADP+ (R10116, EC 1.1.1.100). Catalysed by 3-oxoacyl-[acyl-carrier protein] reductase: Ple7327_1065.
4) 3-Hydroxyglutaryl-[acp] methyl ester => Enoylglutaryl-[acp] methyl ester. 3-Hydroxyglutaryl-[acp] methyl ester <=> Enoylglutaryl-[acp] methyl ester + H2O (R10117, EC 4.2.1.59). Catalysed by 3-hydroxyacyl-[acyl-carrier-protein] dehydratase: Ple7327_1047.
5) Enoylglutaryl-[acp] methyl ester => Glutaryl-[acp] methyl ester. Enoylglutaryl-[acp] methyl ester + NADPH + H+ <=> Glutaryl-[acp] methyl ester + NADP+ (R10118, EC 1.3.1.10). Catalysed by enoyl-[acyl-carrier protein] reductase I: Ple7327_2384.
6) Glutaryl-[acp] methyl ester => 3-Ketopimeloyl-[acp] methyl ester. Glutaryl-[acp] methyl ester + Malonyl-[acyl-carrier protein] <=> 3-Ketopimeloyl-[acp] methyl ester + CO2 + Acyl-carrier protein (R10119, EC 2.3.1.179). Catalysed by 3-oxoacyl-[acyl-carrier-protein] synthase II: Ple7327_1792, Ple7327_2973.
7) 3-Ketopimeloyl-[acp] methyl ester => 3-Hydroxypimeloyl-[acp] methyl ester. 3-Ketopimeloyl-[acp] methyl ester + NADPH + H+ <=> 3-Hydroxypimeloyl-[acp] methyl ester + NADP+ (R10120, EC 1.1.1.100). Catalysed by 3-oxoacyl-[acyl-carrier protein] reductase: Ple7327_1065.
8) 3-Hydroxypimeloyl-[acp] methyl ester => Enoylpimeloyl-[acp] methyl ester. 3-Hydroxypimeloyl-[acp] methyl ester <=> Enoylpimeloyl-[acp] methyl ester + H2O (R10121, EC 4.2.1.59). Catalysed by 3-hydroxyacyl-[acyl-carrier-protein] dehydratase: Ple7327_1047.
9) Enoylpimeloyl-[acp] methyl ester => Pimeloyl-[acyl-carrier protein] methyl ester. Enoylpimeloyl-[acp] methyl ester + NADPH + H+ <=> Pimeloyl-[acyl-carrier protein] methyl ester + NADP+ (R10122, EC 1.3.1.10). Catalysed by enoyl-[acyl-carrier protein] reductase I: Ple7327_2384.
10) Pimeloyl-[acyl-carrier protein] methyl ester => Pimeloyl-[acyl-carrier protein]. Reaction R09725. No gene is listed for this step.

Reaction sequence 17:
1) L-Glutamine => Carbamoyl phosphate. 2 ATP + L-Glutamine + HCO3- + H2O <=> 2 ADP + Orthophosphate + L-Glutamate + Carbamoyl phosphate (R00575, EC 6.3.5.5). Catalysed by carbamoyl-phosphate synthase large subunit: Ple7327_3892; carbamoyl-phosphate synthase small subunit: Ple7327_2956.
2) Carbamoyl phosphate => N-Carbamoyl-L-aspartate. Carbamoyl phosphate + L-Aspartate <=> Orthophosphate + N-Carbamoyl-L-aspartate (R01397, EC 2.1.3.2). Catalysed by aspartate carbamoyltransferase catalytic subunit: Ple7327_2219.
3) N-Carbamoyl-L-aspartate => (S)-Dihydroorotate. (S)-Dihydroorotate + H2O <=> N-Carbamoyl-L-aspartate (R01993, EC 3.5.2.3). Catalysed by dihydroorotase: Ple7327_3136, Ple7327_4029.
4) (S)-Dihydroorotate => Orotate. (S)-Dihydroorotate + Fumarate <=> Orotate + Succinate (R01867, EC 1.3.98.1). Catalysed by dihydroorotate dehydrogenase (fumarate): Ple7327_2009. Alternatively: (S)-Dihydroorotate + Quinone <=> Orotate + Hydroquinone (R01868, EC 1.3.5.2). Catalysed by dihydroorotate dehydrogenase: Ple7327_3176.
5) Orotate + 5-Phospho-alpha-D-ribose 1-diphosphate => Orotidine 5'-phosphate. Orotidine 5'-phosphate + Diphosphate <=> Orotate + 5-Phospho-alpha-D-ribose 1-diphosphate (R01870, EC 2.4.2.10). Catalysed by orotate phosphoribosyltransferase: Ple7327_4221; uridine monophosphate synthetase: Ple7327_1417.
6) Orotidine 5'-phosphate => UMP. Orotidine 5'-phosphate <=> UMP + CO2 (R00965, EC 4.1.1.23). Catalysed by orotidine-5'-phosphate decarboxylase: Ple7327_2587; uridine monophosphate synthetase: Ple7327_1417.

Reaction sequence 18 (genes listed for only part of it):
1) Sulfur-carrier protein => Adenylyl-[sulfur-carrier protein]. Reaction R07459. No gene is listed for this step.
2) Adenylyl-[sulfur-carrier protein] => Thiocarboxy-[sulfur-carrier protein]. Reaction R07461. No gene is listed for this step.
3) New starting compound: Glycine => Iminoglycine. Glycine + Oxygen <=> Iminoglycine + Hydrogen peroxide (R07463, EC 1.4.3.19). Catalysed by glycine oxidase: Ple7327_1286.
4) 1-Deoxy-D-xylulose 5-phosphate + Iminoglycine + Thiocarboxy-[sulfur-carrier protein] => 2-[(2R,5Z)-2-Carboxy-4-methylthiazol-5(2H)-ylidene]ethyl phosphate. 1-Deoxy-D-xylulose 5-phosphate + Iminoglycine + Thiocarboxy-[sulfur-carrier protein] <=> 2-[(2R,5Z)-2-Carboxy-4-methylthiazol-5(2H)-ylidene]ethyl phosphate + Sulfur-carrier protein + 2 H2O (R10247, EC 2.8.1.10). Catalysed by thiazole synthase: Ple7327_2078.
5) 2-[(2R,5Z)-2-Carboxy-4-methylthiazol-5(2H)-ylidene]ethyl phosphate => 2-(2-Carboxy-4-methylthiazol-5-yl)ethyl phosphate. Reaction R09977. No gene is listed for this step.
6) New starting compound: Aminoimidazole ribotide => 4-Amino-2-methyl-5-(phosphooxymethyl)pyrimidine. Aminoimidazole ribotide + S-Adenosyl-L-methionine <=> 4-Amino-2-methyl-5-(phosphooxymethyl)pyrimidine + 5'-Deoxyadenosine + L-Methionine + Formate + CO (R03472, EC 4.1.99.17). Catalysed by phosphomethylpyrimidine synthase: Ple7327_3307.
7) 4-Amino-2-methyl-5-(phosphooxymethyl)pyrimidine => 4-Amino-5-hydroxymethyl-2-methylpyrimidine diphosphate. ATP + 4-Amino-2-methyl-5-(phosphooxymethyl)pyrimidine <=> ADP + 4-Amino-5-hydroxymethyl-2-methylpyrimidine diphosphate (R04509, EC 2.7.4.7). Catalysed by hydroxymethylpyrimidine/phosphomethylpyrimidine kinase: Ple7327_0765.
8) 4-Amino-5-hydroxymethyl-2-methylpyrimidine diphosphate + 2-(2-Carboxy-4-methylthiazol-5-yl)ethyl phosphate => Thiamin monophosphate. 4-Amino-5-hydroxymethyl-2-methylpyrimidine diphosphate + 2-(2-Carboxy-4-methylthiazol-5-yl)ethyl phosphate <=> Thiamin monophosphate + Diphosphate + CO2 (R10712, EC 2.5.1.3). Catalysed by thiamine-phosphate pyrophosphorylase: Ple7327_1864.
9) Thiamin monophosphate => Thiamin diphosphate. ATP + Thiamin monophosphate <=> ADP + Thiamin diphosphate (R00617, EC 2.7.4.16). Catalysed by thiamine-monophosphate kinase: Ple7327_4513.

Reaction sequence 19 (genes listed for only part of it):
1) Tetrahydrofolate => 5,10-Methylenetetrahydrofolate. 5,10-Methylenetetrahydrofolate + Glycine + H2O <=> Tetrahydrofolate + L-Serine (R00945, EC 2.1.2.1). Catalysed by glycine hydroxymethyltransferase: Ple7327_2613.
2) 5,10-Methylenetetrahydrofolate <=> 5,10-Methenyltetrahydrofolate. 5,10-Methylenetetrahydrofolate + NADP+ <=> 5,10-Methenyltetrahydrofolate + NADPH (R01220, EC 1.5.1.5). Catalysed by methylenetetrahydrofolate dehydrogenase (NADP+) / methenyltetrahydrofolate cyclohydrolase: Ple7327_2142.
3) 5,10-Methenyltetrahydrofolate <=> 10-Formyltetrahydrofolate. 5,10-Methenyltetrahydrofolate + H2O <=> 10-Formyltetrahydrofolate + H+ (R01655, EC 3.5.4.9). Catalysed by methylenetetrahydrofolate dehydrogenase (NADP+) / methenyltetrahydrofolate cyclohydrolase: Ple7327_2142.
4) 10-Formyltetrahydrofolate => Tetrahydrofolate. Reaction R00943. No gene is listed for this step.

Further reactions:
- Chorismate <=> 4-Hydroxybenzoate. 4-Hydroxybenzoate + Pyruvate <=> Chorismate (R01302, EC 4.1.3.40). Catalysed by chorismate lyase: Ple7327_2385.
- 4-Hydroxybenzoate + all-trans-Polyprenyl diphosphate => 4-Hydroxy-3-polyprenylbenzoate. all-trans-Polyprenyl diphosphate + 4-Hydroxybenzoate <=> 4-Hydroxy-3-polyprenylbenzoate + Diphosphate (R05000, EC 2.5.1.39). Catalysed by 4-hydroxybenzoate polyprenyltransferase: Ple7327_1163.
- 4-Hydroxy-3-polyprenylbenzoate => 2-Polyprenylphenol. 2-Polyprenylphenol + CO2 <=> 4-Hydroxy-3-polyprenylbenzoate (R04985, EC 4.1.1.98). Catalysed by 4-hydroxy-3-polyprenylbenzoate decarboxylase: Ple7327_2934; flavin prenyltransferase: Ple7327_4579.
- 2-Polyprenyl-6-methoxyphenol => 2-Methoxy-6-all-trans-polyprenyl-1,4-benzoquinol. 2-Polyprenyl-6-methoxyphenol + Oxygen <=> 2-Methoxy-6-all-trans-polyprenyl-1,4-benzoquinol + H2O (R12658, EC 1.14.13.-). Catalysed by 2-octaprenyl-6-methoxyphenol hydroxylase: Ple7327_1923.
- Coproporphyrin III => Fe-coproporphyrin III. Fe-coproporphyrin III + 2 H+ <=> Coproporphyrin III + Fe2+ (R11329, EC 4.99.1.9). Catalysed by protoporphyrin/coproporphyrin ferrochelatase: Ple7327_1684, Ple7327_3297.
- L-Kynurenine => 3-Hydroxy-L-kynurenine. L-Kynurenine + Oxygen + NADPH + H+ <=> 3-Hydroxy-L-kynurenine + NADP+ + H2O (R01960, EC 1.14.13.9). Catalysed by kynurenine 3-monooxygenase: Ple7327_2293.
- D-Fructose 6-phosphate => D-Mannose 6-phosphate. D-Mannose 6-phosphate <=> D-Fructose 6-phosphate (R00772, EC 5.3.1.8). Catalysed by mannose-6-phosphate isomerase: Ple7327_2650, Ple7327_4548.
- D-Mannose 1-phosphate => GDP-mannose. GTP + D-Mannose 1-phosphate <=> Diphosphate + GDP-mannose (R00885, EC 2.7.7.13). Catalysed by mannose-1-phosphate guanylyltransferase: Ple7327_3214.
- 7,8-Dihydroneopterin => 6-(Hydroxymethyl)-7,8-dihydropterin. 7,8-Dihydroneopterin <=> Glycolaldehyde + 6-(Hydroxymethyl)-7,8-dihydropterin (R03504, EC 4.1.2.25). Catalysed by 7,8-dihydroneopterin aldolase/epimerase/oxygenase: Ple7327_3258.
- 6-(Hydroxymethyl)-7,8-dihydropterin => Dihydropteroate. 6-(Hydroxymethyl)-7,8-dihydropterin + 4-Aminobenzoate <=> Dihydropteroate + H2O (R03066, EC 2.5.1.15). Catalysed by dihydropteroate synthase: Ple7327_1290.
- 6-Hydroxymethyl-7,8-dihydropterin diphosphate => Dihydropteroate. 6-Hydroxymethyl-7,8-dihydropterin diphosphate + 4-Aminobenzoate <=> Diphosphate + Dihydropteroate (R03067, EC 2.5.1.15). Catalysed by dihydropteroate synthase: Ple7327_1290.
- Dihydropteroate => Dihydrofolate. ATP + Dihydropteroate + L-Glutamate <=> ADP + Orthophosphate + Dihydrofolate (R02237, EC 6.3.2.12, 6.3.2.17). Catalysed by dihydrofolate synthase / folylpolyglutamate synthase: Ple7327_2967.
- UDP-glucose => UDP-glucuronate. UDP-glucose + H2O + 2 NAD+ <=> UDP-glucuronate + 2 NADH + 2 H+ (R00286, EC 1.1.1.22). Catalysed by UDPglucose 6-dehydrogenase: Ple7327_1034.
- 3-Amino-2-oxopropyl phosphate => Pyridoxine phosphate. 3-Amino-2-oxopropyl phosphate + 1-Deoxy-D-xylulose 5-phosphate <=> Pyridoxine phosphate + Orthophosphate + 2 H2O (R05838, EC 2.6.99.2). Catalysed by pyridoxine 5-phosphate synthase: Ple7327_0645.
- Pyridoxine phosphate => Pyridoxal phosphate. Pyridoxine phosphate + Oxygen <=> Hydrogen peroxide + Pyridoxal phosphate (R00278, EC 1.4.3.5). Catalysed by pyridoxamine 5'-phosphate oxidase: Ple7327_3092, Ple7327_3097, Ple7327_3212.
- 5-Amino-6-(1-D-ribitylamino)uracil => 5-Amino-5-(4-hydroxybenzyl)-6-(D-ribitylimino)-5,6-dihydrouracil. 5-Amino-6-(1-D-ribitylamino)uracil + L-Tyrosine + S-Adenosyl-L-methionine <=> 5-Amino-5-(4-hydroxybenzyl)-6-(D-ribitylimino)-5,6-dihydrouracil + Iminoglycine + L-Methionine + 5'-Deoxyadenosine (R12161, EC 2.5.1.147). Catalysed by 5-amino-6-(D-ribitylamino)uracil---L-tyrosine 4-hydroxyphenyl transferase: Ple7327_4035.
- 5-Amino-5-(4-hydroxybenzyl)-6-(D-ribitylimino)-5,6-dihydrouracil => 7,8-Didemethyl-8-hydroxy-5-deazariboflavin. 5-Amino-5-(4-hydroxybenzyl)-6-(D-ribitylimino)-5,6-dihydrouracil + S-Adenosyl-L-methionine <=> 7,8-Didemethyl-8-hydroxy-5-deazariboflavin + Ammonia + L-Methionine + 5'-Deoxyadenosine (R12162, EC 4.3.1.32). Catalysed by 7,8-didemethyl-8-hydroxy-5-deazariboflavin synthase: Ple7327_2924.
- 7,8-Diaminononanoate => Dethiobiotin. ATP + 7,8-Diaminononanoate + CO2 <=> ADP + Orthophosphate + Dethiobiotin (R03182, EC 6.3.3.3). Catalysed by dethiobiotin synthetase: Ple7327_3139.
- (2R)-O-Phospho-3-sulfolactate => (2R)-3-Sulfolactate. (2R)-O-Phospho-3-sulfolactate + H2O <=> (2R)-3-Sulfolactate + Orthophosphate (R05789, EC 3.1.3.71). Catalysed by 2-phosphosulfolactate phosphatase: Ple7327_0825.
- gamma-L-Glutamyl-L-cysteine => Glutathione. ATP + gamma-L-Glutamyl-L-cysteine + Glycine <=> ADP + Orthophosphate + Glutathione (R00497, EC 6.3.2.3). Catalysed by glutathione synthase: Ple7327_1169.
- 2-Methyl-6-solanyl-1,4-benzoquinol => Plastoquinol-9. S-Adenosyl-L-methionine + 2-Methyl-6-solanyl-1,4-benzoquinol <=> S-Adenosyl-L-homocysteine + Plastoquinol-9 (R10709, EC 2.1.1.295). Catalysed by MPBQ/MSBQ methyltransferase: Ple7327_1307.
- 7,8-Dihydroneopterin 3'-triphosphate => 7,8-Dihydroneopterin. 7,8-Dihydroneopterin 3'-triphosphate + 3 H2O <=> 7,8-Dihydroneopterin + 3 Orthophosphate (R04620, EC 3.1.3.1). Catalysed by alkaline phosphatase D: Ple7327_0042, Ple7327_3684.
- Chorismate => 4-Amino-4-deoxychorismate. Chorismate + L-Glutamine <=> 4-Amino-4-deoxychorismate + L-Glutamate (R01716, EC 2.6.1.85). Catalysed by para-aminobenzoate synthetase component I: Ple7327_2795.
- 4-Amino-4-deoxychorismate => 4-Aminobenzoate. 4-Amino-4-deoxychorismate <=> 4-Aminobenzoate + Pyruvate (R05553, EC 4.1.3.38). Catalysed by 4-amino-4-deoxychorismate lyase: Ple7327_3664.
- Heme => Heme O. Heme + H2O + trans,trans-Farnesyl diphosphate <=> Heme O + Diphosphate (R07411, EC 2.5.1.141). Catalysed by heme o synthase: Ple7327_1596.
- Heme O => Heme A. Heme O + H2O + 2 Acceptor <=> Heme A + 2 Reduced acceptor (R07412, EC 1.17.99.9). Catalysed by heme a synthase: Ple7327_1597.
- GTP => 7,8-Dihydroneopterin 3'-triphosphate. GTP + H2O <=> 7,8-Dihydroneopterin 3'-triphosphate + Formate (R00424, EC 3.5.4.16). Catalysed by GTP cyclohydrolase IA: Ple7327_1913, Ple7327_3852.
- 7,8-Dihydroneopterin 3'-triphosphate => 6-Pyruvoyltetrahydropterin. 7,8-Dihydroneopterin 3'-triphosphate <=> 6-Pyruvoyltetrahydropterin + Triphosphate (R04286, EC 4.2.3.12). Catalysed by 6-pyruvoyltetrahydropterin/6-carboxytetrahydropterin synthase: Ple7327_2183.
- 4-Methyl-5-(2-phosphooxyethyl)thiazole + 4-Amino-5-hydroxymethyl-2-methylpyrimidine diphosphate => Thiamin monophosphate. 4-Amino-5-hydroxymethyl-2-methylpyrimidine diphosphate + 4-Methyl-5-(2-phosphooxyethyl)thiazole <=> Diphosphate + Thiamin monophosphate (R03223, EC 2.5.1.3). Catalysed by thiamine-phosphate pyrophosphorylase: Ple7327_1864.
- NAD+ => NADP+. ATP + NAD+ <=> ADP + NADP+ (R00104, EC 2.7.1.23). Catalysed by NAD+ kinase: Ple7327_3052, Ple7327_4501.
- Tetrahydrofolate <=> THF-L-glutamate. ATP + Tetrahydrofolate + L-Glutamate <=> ADP + Orthophosphate + THF-L-glutamate (R00942, EC 6.3.2.17). Catalysed by dihydrofolate synthase / folylpolyglutamate synthase: Ple7327_2967.
- Thiamine => 5-(2-Hydroxyethyl)-4-methylthiazole + 4-Amino-5-hydroxymethyl-2-methylpyrimidine. Thiamine + H2O <=> 4-Amino-5-hydroxymethyl-2-methylpyrimidine + 5-(2-Hydroxyethyl)-4-methylthiazole + H+ (R02133, EC 3.5.99.2). Catalysed by thiaminase (transcriptional activator TenA): Ple7327_1166.
- 4-Amino-5-hydroxymethyl-2-methylpyrimidine => 4-Amino-2-methyl-5-(phosphooxymethyl)pyrimidine. ATP + 4-Amino-5-hydroxymethyl-2-methylpyrimidine <=> ADP + 4-Amino-2-methyl-5-(phosphooxymethyl)pyrimidine (R03471, EC 2.7.1.49). Catalysed by hydroxymethylpyrimidine/phosphomethylpyrimidine kinase: Ple7327_0765.
- Enzyme N6-(dihydrolipoyl)lysine <=> Enzyme N6-(lipoyl)lysine. Enzyme N6-(dihydrolipoyl)lysine + NAD+ <=> Enzyme N6-(lipoyl)lysine + NADH + H+ (R07618, EC 1.8.1.4). Catalysed by dihydrolipoyl dehydrogenase: Ple7327_1260.
- L-Methionine => S-Adenosyl-L-methionine. Orthophosphate + Diphosphate + S-Adenosyl-L-methionine <=> ATP + L-Methionine + H2O (R00177, EC 2.5.1.6). Catalysed by S-adenosylmethionine synthetase: Ple7327_0401, Ple7327_1013, Ple7327_1375, Ple7327_2156, Ple7327_3019.
- Nicotinate => Nicotinate D-ribonucleotide. Nicotinate D-ribonucleotide + Diphosphate + ADP + Orthophosphate <=> Nicotinate + 5-Phospho-alpha-D-ribose 1-diphosphate + ATP + H2O + H+ (R01724, EC 6.3.4.21). Catalysed by nicotinate phosphoribosyltransferase: Ple7327_1157.
- Cob(I)alamin => Cobamide coenzyme. ATP + Cob(I)alamin <=> Triphosphate + Cobamide coenzyme (R01492, EC 2.5.1.17). Catalysed by cob(I)alamin adenosyltransferase: Ple7327_3268.
- 3-(4-Hydroxyphenyl)pyruvate => Homogentisate. 3-(4-Hydroxyphenyl)pyruvate + Oxygen <=> Homogentisate + CO2 (R02521, EC 1.13.11.27). Catalysed by 4-hydroxyphenylpyruvate dioxygenase: Ple7327_0420.
- L-Cysteine => [Enzyme]-S-sulfanylcysteine. [Enzyme]-cysteine + L-Cysteine <=> [Enzyme]-S-sulfanylcysteine + L-Alanine (R07460, EC 2.8.1.7). Catalysed by cysteine desulfurase: Ple7327_1441, Ple7327_3167, Ple7327_3527, Ple7327_3991.
- Octanoic acid => [Lipoyl-carrier protein E2]-N6-octanoyl-L-lysine. ATP + Octanoic acid + Lipoyl-carrier protein E2 <=> [Lipoyl-carrier protein E2]-N6-octanoyl-L-lysine + AMP + Diphosphate (R12429, EC 6.3.1.20). Catalysed by lipoate---protein ligase: Ple7327_4495.
- THF-polyglutamate <=> THF-polyglutamate. ATP + THF-polyglutamate(n) + L-Glutamate <=> ADP + Orthophosphate + THF-polyglutamate(n+1) (R04241, EC 6.3.2.17). Catalysed by dihydrofolate synthase / folylpolyglutamate synthase: Ple7327_2967.

Other genes on the map:
- Ple7327_1090: 2-amino-4-hydroxy-6-hydroxymethyldihydropteridine pyrophosphokinase [K00950; EC 2.7.6.3]

The pathway described above: Biosynthesis of cofactors - Pleurocapsa sp. PCC 7327
KEGG pathway plp01240

Modules complete in this genome:
- Tocopherol/tocotorienol biosynthesis, homogentisate + phytyl/geranylgeranyl-PP => tocopherol/tocotorienol (M00112)
- Adenine ribonucleotide biosynthesis, IMP => ADP,ATP (M00049)
- Pyrimidine ribonucleotide biosynthesis, UMP => UDP/UTP,CDP/CTP (M00052)
- NAD biosynthesis, aspartate => quinolinate => NAD (M00115)
- Pantothenate biosynthesis, valine/L-aspartate => pantothenate (M00119)
- Coenzyme A biosynthesis, pantothenate => CoA (M00120)
- Heme biosynthesis, plants and bacteria, glutamate => heme (M00121)
- Lipoic acid biosynthesis, plants and bacteria, octanoyl-ACP => dihydrolipoyl-E2/H (M00881)
- Molybdenum cofactor biosynthesis, GTP => molybdenum cofactor (M00880)
- Biotin biosynthesis, BioU pathway, pimeloyl-ACP/CoA => biotin (M00950)
